ecoli_k12_genome (kshitijtandon/fisabio-gapseq-workshop): CDP-diacylglycerol biosynthesis III
Organism: an organism or community that the file does not name
34 reactions and 3 genes.

1. sn-Glycerol-3-phosphate:NAD+ 2-oxidoreductase (rxn00611_c0), EC 1.1.1.94
   H+ + NADH + Glycerone-phosphate -> NAD + Glycerol-3-phosphate  (cytosol)
   Genes: NP_418065.1

2. sn-Glycerol-3-phosphate:NADP+ 2-oxidoreductase (rxn00612_c0), EC 1.1.1.94
   H+ + NADPH + Glycerone-phosphate -> NADP + Glycerol-3-phosphate  (cytosol)
   Genes: NP_418065.1

3. Acyl-CoA:2-acyl-sn-glycerol-3-phosphate O-acyltransferase (rxn06141_c0), EC 2.3.1.51
   Acyl-CoA + 2-Acyl-sn-glycerol 3-phosphate -> H+ + CoA + 1,2-diacyl-sn-glycerol 3-phosphate  (cytosol)
   Genes: NP_417490.1

4. CTP:phosphatidate cytidyltransferase (rxn06043_c0), EC 2.7.7.41
   CTP + 1,2-diacyl-sn-glycerol 3-phosphate <-> PPi + H+ + CDP-diacylglycerol  (cytosol)
   Genes: NP_415927.1

5. 1-tetradecanoyl-sn-glycerol 3-phosphate O-acyltransferase (n-C12:0) (rxn08083_c0), EC 2.3.1.51
   H+ + Dodecanoyl-ACP + 1-dodecanoyl-sn-glycerol 3-phosphate -> ACP + 1,2-didodecanoyl-sn-glycerol 3-phosphate  (cytosol)
   Genes: NP_417490.1

6. 1-tetradecanoyl-sn-glycerol 3-phosphate O-acyltransferase (n-C14:0) (rxn08084_c0), EC 2.3.1.51
   H+ + Myristoyl-ACP + 1-tetradecanoyl-sn-glycerol 3-phosphate <-> ACP + 1,2-ditetradecanoyl-sn-glycerol 3-phosphate  (cytosol)
   Genes: NP_417490.1

7. CDP-diacylglycerol synthetase (n-C14:0) (rxn08307_c0), EC 2.7.7.41
   CTP + 1,2-ditetradecanoyl-sn-glycerol 3-phosphate -> PPi + H+ + CDP-1,2-ditetradecanoylglycerol  (cytosol)
   Genes: NP_415927.1

8. CDP-diacylglycerol synthetase (n-C12:0) (rxn08306_c0), EC 2.7.7.41
   CTP + 1,2-didodecanoyl-sn-glycerol 3-phosphate -> PPi + H+ + CDP-1,2-didodecanoylglycerol  (cytosol)
   Genes: NP_415927.1

9. 1-tetradec-7-enoyl-sn-glycerol 3-phosphate O-acyltransferase (n-C14:1) (rxn08085_c0), EC 2.3.1.51
   Tetradecenoyl-ACP + 1-tetradec-7-enoyl-sn-glycerol 3-phosphate -> ACP + 1,2-ditetradec-7-enoyl-sn-glycerol 3-phosphate  (cytosol)
   Genes: NP_417490.1

10. CDP-diacylglycerol synthetase (n-C14:1) (rxn08308_c0), EC 2.7.7.41
   CTP + 1,2-ditetradec-7-enoyl-sn-glycerol 3-phosphate -> PPi + H+ + CDP-1,2-ditetradec-7-enoylglycerol  (cytosol)
   Genes: NP_415927.1

11. 1-hexadecanoyl-sn-glycerol 3-phosphate O-acyltransferase (n-C16:0) (rxn08086_c0), EC 2.3.1.51
   Palmitoyl-ACP + 1-hexadecanoyl-sn-glycerol 3-phosphate -> ACP + 1,2-dihexadecanoyl-sn-glycerol 3-phosphate  (cytosol)
   Genes: NP_417490.1

12. CDP-diacylglycerol synthetase (n-C16:0) (rxn08309_c0), EC 2.7.7.41
   CTP + 1,2-dihexadecanoyl-sn-glycerol 3-phosphate -> PPi + H+ + CDP-1,2-dihexadecanoylglycerol  (cytosol)
   Genes: NP_415927.1

13. 1-hexadec-7-enoyl-sn-glycerol 3-phosphate O-acyltransferase (n-C16:1) (rxn08087_c0), EC 2.3.1.51
   Hexadecenoyl-ACP + 1-hexadec-9-enoyl-sn-glycerol 3-phosphate -> ACP + 1,2-dihexadec-9-enoyl-sn-glycerol 3-phosphate  (cytosol)
   Genes: NP_417490.1

14. CDP-diacylglycerol synthetase (n-C16:1) (rxn08310_c0), EC 2.7.7.41
   CTP + 1,2-dihexadec-9-enoyl-sn-glycerol 3-phosphate -> PPi + H+ + CDP-1,2-dihexadec-9-enoylglycerol  (cytosol)
   Genes: NP_415927.1

15. 1-octadecanoyl-sn-glycerol 3-phosphate O-acyltransferase (n-C18:0) (rxn08088_c0), EC 2.3.1.51
   H+ + Octadecanoyl-ACP + 1-octadecanoyl-sn-glycerol 3-phosphate -> ACP + 1,2-dioctadecanoyl-sn-glycerol 3-phosphate  (cytosol)
   Genes: NP_417490.1

16. CDP-diacylglycerol synthetase (n-C18:0) (rxn08311_c0), EC 2.7.7.41
   CTP + 1,2-dioctadecanoyl-sn-glycerol 3-phosphate -> PPi + H+ + CDP-1,2-dioctadecanoylglycerol  (cytosol)
   Genes: NP_415927.1

17. 1-octadec-7-enoyl-sn-glycerol 3-phosphate O-acyltransferase (n-C18:1) (rxn08089_c0), EC 2.3.1.51
   Octadecenoyl-ACP + 1-octadec-11-enoyl-sn-glycerol 3-phosphate -> ACP + 1,2-dioctadec-11-enoyl-sn-glycerol 3-phosphate  (cytosol)
   Genes: NP_417490.1

18. CDP-diacylglycerol synthetase (n-C18:1) (rxn08312_c0), EC 2.7.7.41
   CTP + 1,2-dioctadec-11-enoyl-sn-glycerol 3-phosphate -> PPi + H+ + CDP-1,2-dioctadec-11-enoylglycerol  (cytosol)
   Genes: NP_415927.1

19. palmitoyl-1-acylglycerol-3-phosphate O-acyltransferase (rxn10211_c0), EC 2.3.1.51
   Palmitoyl-CoA + 1-hexadecanoyl-sn-glycerol 3-phosphate -> CoA + 1,2-dihexadecanoyl-sn-glycerol 3-phosphate  (cytosol)
   Genes: NP_417490.1

20. myristoyl-1-acylglycerol-3-phosphate O-acyltransferase (rxn10212_c0), EC 2.3.1.51
   H+ + Myristoyl-CoA + 1-tetradecanoyl-sn-glycerol 3-phosphate -> CoA + 1,2-ditetradecanoyl-sn-glycerol 3-phosphate  (cytosol)
   Genes: NP_417490.1

21. stearoyl-1-acylglycerol-3-phosphate O-acyltransferase (rxn10213_c0), EC 2.3.1.51
   H+ + 1-octadecanoyl-sn-glycerol 3-phosphate + strcoa -> CoA + 1,2-dioctadecanoyl-sn-glycerol 3-phosphate  (cytosol)
   Genes: NP_417490.1

22. isoheptadecanoyl-1-acylglycerol-3-phosphate O-acyltransferase (rxn10214_c0), EC 2.3.1.51
   fa11coa + 1-isoheptadecanoyl-sn-glycerol 3-phosphate -> H+ + CoA + 1,2-diisoheptadecanoyl-sn-glycerol 3-phosphate  (cytosol)
   Genes: NP_417490.1

23. isoheptadecanoyl-phosphatidate cytidylyltransferase (rxn10220_c0), EC 2.7.7.41
   CTP + 1,2-diisoheptadecanoyl-sn-glycerol 3-phosphate <-> PPi + H+ + CDP-1,2-diisoheptadecanoylglycerol  (cytosol)
   Genes: NP_415927.1

24. anteisoheptadecanoyl-1-acylglycerol-3-phosphate O-acyltransferase (rxn10215_c0), EC 2.3.1.51
   fa12coa + 1-anteisoheptadecanoyl-sn-glycerol 3-phosphate -> H+ + CoA + 1,2-dianteisoheptadecanoyl-sn-glycerol 3-phosphate  (cytosol)
   Genes: NP_417490.1

25. anteisoheptadecanoyl-phosphatidate cytidylyltransferase (rxn10221_c0), EC 2.7.7.41
   CTP + 1,2-dianteisoheptadecanoyl-sn-glycerol 3-phosphate <-> PPi + H+ + CDP-1,2-dianteisoheptadecanoylglycerol  (cytosol)
   Genes: NP_415927.1

26. isotetradecanoyl-1-acylglycerol-3-phosphate O-acyltransferase (rxn10216_c0), EC 2.3.1.51
   fa1coa + 1-isotetradecanoyl-sn-glycerol 3-phosphate -> H+ + CoA + 1,2-diisotetradecanoyl-sn-glycerol 3-phosphate  (cytosol)
   Genes: NP_417490.1

27. isotetradecanoyl-phosphatidate cytidylyltransferase (rxn10222_c0), EC 2.7.7.41
   CTP + 1,2-diisotetradecanoyl-sn-glycerol 3-phosphate <-> PPi + H+ + CDP-1,2-diisotetradecanoylglycerol  (cytosol)
   Genes: NP_415927.1

28. isopentadecanoyl-1-acylglycerol-3-phosphate O-acyltransferase (rxn10217_c0), EC 2.3.1.51
   fa3coa + 1-isopentadecanoyl-sn-glycerol 3-phosphate -> H+ + CoA + 1,2-diisopentadecanoyl-sn-glycerol 3-phosphate  (cytosol)
   Genes: NP_417490.1

29. isopentadecanoyl-phosphatidate cytidylyltransferase (rxn10223_c0), EC 2.7.7.41
   CTP + 1,2-diisopentadecanoyl-sn-glycerol 3-phosphate <-> PPi + H+ + CDP-1,2-diisopentadecanoylglycerol  (cytosol)
   Genes: NP_415927.1

30. anteisopentadecanoyl-1-acylglycerol-3-phosphate O-acyltransferase (rxn10218_c0), EC 2.3.1.51
   fa4coa + 1-anteisopentadecanoyl-sn-glycerol 3-phosphate -> H+ + CoA + 1,2-dianteisopentadecanoyl-sn-glycerol 3-phosphate  (cytosol)
   Genes: NP_417490.1

31. anteisopentadecanoyl-phosphatidate cytidylyltransferase (rxn10224_c0), EC 2.7.7.41
   CTP + 1,2-dianteisopentadecanoyl-sn-glycerol 3-phosphate <-> PPi + H+ + CDP-1,2-dianteisopentadecanoylglycerol  (cytosol)
   Genes: NP_415927.1

32. isohexadecanoyl-1-acylglycerol-3-phosphate O-acyltransferase (rxn10219_c0), EC 2.3.1.51
   fa6coa + 1-isohexadecanoyl-sn-glycerol 3-phosphate -> H+ + CoA + 1,2-diisohexadecanoyl-sn-glycerol 3-phosphate  (cytosol)
   Genes: NP_417490.1

33. isohexadecanoyl-phosphatidate cytidylyltransferase (rxn10225_c0), EC 2.7.7.41
   CTP + 1,2-diisohexadecanoyl-sn-glycerol 3-phosphate <-> PPi + H+ + CDP-1,2-diisohexadecanoylglycerol  (cytosol)
   Genes: NP_415927.1

34. CDP-2-O-(3'-hydroxy)geranyl-3-O-geranyl-sn-glycerol synthase (rxn10457_c0), EC 2.7.7.41
   CTP + 2-O-(3’-hydroxy)geranyl-3-O-geranyl-sn-glycerol -> PPi + CDP-2-O-(3’-hydroxy)geranyl-3-O-geranyl-sn-glycerol  (cytosol)
   Genes: NP_415927.1

Genes: NP_418065.1, NP_415927.1, NP_417490.1